cellulose degradation II (fungi) in an organism or community that the file does not name
Subsystem of Mada85 (Talon-Jost/SynCom), a genome-scale metabolic model of an organism or community that the file does not name. It holds 16 reactions and 1 gene.

reaction | equation | compartment | EC | gene rule | PMID
cellobiose glucohydrolase | H2O + CELB → 2 beta-D-Glucose | cytosol | 3.2.1.21 | gnl_DSMZ_unitig_0_quiver_consensus_1504673_1503336 | -
cellobiose glucohydrolase | H2O + CELB → 2 D-Glucose | cytosol | 3.2.1.21 | gnl_DSMZ_unitig_0_quiver_consensus_1504673_1503336 | -
beta-glucosidase (methyl-alpha-D-glucoside) | H2O + alpha-Methyl-D-glucoside ⇌ D-Glucose + Methanol | cytosol | 3.2.1.21 | gnl_DSMZ_unitig_0_quiver_consensus_1504673_1503336 | -
beta-glucosidase | H2O + beta-Methylglucoside ⇌ D-Glucose + Methanol | cytosol | 3.2.1.21 | gnl_DSMZ_unitig_0_quiver_consensus_1504673_1503336 | -
beta-D-Glucosyl-2-coumarinate glucohydrolase | H2O + beta-D-Glucosyl-2-coumarinate → D-Glucose + 2-Coumarinate | cytosol | 3.2.1.21 | gnl_DSMZ_unitig_0_quiver_consensus_1504673_1503336 | -
D-Glucoside glucohydrolase | H2O + D-Glucoside → D-Glucose + ROH | cytosol | 3.2.1.21 | gnl_DSMZ_unitig_0_quiver_consensus_1504673_1503336 | -
Cyanoglycoside glucohydrolase | H2O + Cyanoglycoside → D-Glucose + Cyanohydrin | cytosol | 3.2.1.21 | gnl_DSMZ_unitig_0_quiver_consensus_1504673_1503336 | -
cellobiose glucohydrolase | H2O + beta-Cellobiose → 2 beta-D-Glucose | cytosol | 3.2.1.21 | gnl_DSMZ_unitig_0_quiver_consensus_1504673_1503336 | -
cellobiose glucohydrolase | H2O + alpha-Cellobiose → 2 ALPHA-D-GLUCOSE | cytosol | 3.2.1.21 | gnl_DSMZ_unitig_0_quiver_consensus_1504673_1503336 | -
Cyanoglycoside glucohydrolase | H2O + Cyanoglycoside → beta-D-Glucose + Cyanohydrin | cytosol | 3.2.1.21 | gnl_DSMZ_unitig_0_quiver_consensus_1504673_1503336 | -
Cyanoglycoside glucohydrolase | H2O + Cyanoglycoside → Cyanohydrin + ALPHA-D-GLUCOSE | cytosol | 3.2.1.21 | gnl_DSMZ_unitig_0_quiver_consensus_1504673_1503336 | -
beta-D-Glucosyl-2-coumarinate glucohydrolase | H2O + beta-D-Glucosyl-2-coumarinate → beta-D-Glucose + 2-Coumarinate | cytosol | 3.2.1.21 | gnl_DSMZ_unitig_0_quiver_consensus_1504673_1503336 | -
beta-D-Glucosyl-2-coumarinate glucohydrolase | H2O + beta-D-Glucosyl-2-coumarinate → 2-Coumarinate + ALPHA-D-GLUCOSE | cytosol | 3.2.1.21 | gnl_DSMZ_unitig_0_quiver_consensus_1504673_1503336 | -
1,4-beta-D-Glucan glucohydrolase | H2O + Cellulose → beta-D-Glucose | cytosol | 3.2.1.21 | gnl_DSMZ_unitig_0_quiver_consensus_1504673_1503336 | -
Exo-cellobiohydrolase | H2O + Cellotetraose → 2 CELB | extracellular space | 3.2.1.91 | gnl_DSMZ_unitig_0_quiver_consensus_1504673_1503336 | -
Extracellular cellulose degradation | 499 H2O + Cellulose-e0 → 500 D-Glucose | extracellular space | 3.2.1.21 | gnl_DSMZ_unitig_0_quiver_consensus_1504673_1503336 | -